Pyrimidine metabolism in Haemophilus parainfluenzae (strain T3T1)
Subsystem of Path2Models BMID000000141154, a genome-scale metabolic model of Haemophilus parainfluenzae (strain T3T1). It holds 80 reactions and 64 genes.
The model assigns no subsystems; reactions are grouped by the KEGG pathway of their KEGG reaction, so a group may be only a fragment of its pathway. Arrows are two-way because the pipeline did not curate directions.

1. ATP:UMP phosphotransferase, EC 2.7.4.14, 2.7.4.22, 2.7.4.25, 2.7.4.4
   UDP + ADP <=> ATP + UMP(2-)  (intracellular)
   Genes: PARA_10090 or PARA_14930 or MetaCyc_GH07_1032_MONOMER or MetaCyc_GH07_1529_MONOMER
   KEGG R00158

2. UMP:diphosphate phospho-alpha-D-ribosyltransferase, EC 2.4.2.9
   uracil + 5-phosphoribosyl diphosphate <=> diphosphate(3-) + UMP(2-)  (intracellular)
   Genes: PARA_00170 or PARA_05480 or MetaCyc_GH07_17_MONOMER
   KEGG R00966

3. Orotidine-5'-phosphate:diphosphate phospho-alpha-D-ribosyl-transferase, EC 2.4.2.10
   orotate + 5-phosphoribosyl diphosphate <=> diphosphate(3-) + orotidine 5'-phosphate(3-)  (intracellular)
   Genes: PARA_09290 or MetaCyc_GH07_949_MONOMER
   KEGG R01870

4. orotidine-5'-phosphate carboxy-lyase (UMP-forming), EC 4.1.1.23
   H(+) + orotidine 5'-phosphate(3-) <=> CO(2) + UMP(2-)  (intracellular)
   Genes: PARA_14980 or MetaCyc_GH07_1534_MONOMER
   KEGG R00965

5. ATP:uridine 5'-phosphotransferase, EC 2.7.1.48
   H(+) + ADP + UMP(2-) <=> uridine + ATP  (intracellular)
   Genes: PARA_13830 or MetaCyc_GH07_1416_MONOMER
   KEGG R00964

6. UTP:uridine 5'-phosphotransferase, EC 2.7.1.48
   2 H(+) + UDP + UMP(2-) <=> UTP (3-) + uridine  (intracellular)
   Genes: PARA_13830
   KEGG R00967

7. GTP:uridine 5'-phosphotransferase, EC 2.7.1.48
   H(+) + uridine + GTP <=> H(+) + GDP(2-) + UMP(2-)  (intracellular)
   Genes: PARA_13830 or MetaCyc_GH07_1416_MONOMER
   KEGG R00968

8. GTP:cytidine 5'-phosphotransferase, EC 2.7.1.-, 2.7.1.48
   H(+) + cytidine + GTP <=> H(+) + GDP(2-) + CMP  (intracellular)
   Genes: PARA_13830 or MetaCyc_GH07_1416_MONOMER
   KEGG R00517

9. ITP:uridine 5'-phosphotransferase, EC 2.7.1.48
   2 H(+) + UMP(2-) + IDP <=> uridine + ITP(3-)  (intracellular)
   Genes: PARA_13830
   KEGG R00970

10. ITP:cytidine 5'-phosphotransferase, EC 2.7.1.48
   2 H(+) + CMP + IDP <=> cytidine + ITP(3-)  (intracellular)
   Genes: PARA_13830
   KEGG R00962

11. ATP:cytidine 5'-phosphotransferase, EC 2.7.1.-, 2.7.1.48, 2.7.1.76
   H(+) + CMP + ADP <=> ATP + cytidine  (intracellular)
   Genes: PARA_13830 or MetaCyc_GH07_1416_MONOMER
   KEGG R00513

12. UTP:cytidine 5'-phosphotransferase, EC 2.7.1.48
   2 H(+) + UDP + CMP <=> UTP (3-) + cytidine  (intracellular)
   Genes: PARA_13830
   KEGG R00516

13. dATP:cytidine 5'-phosphotransferase, EC 2.7.1.48
   H(+) + CMP + dADP <=> dATP + cytidine  (intracellular)
   Genes: PARA_13830
   KEGG R01548

14. dGTP:cytidine 5'-phosphotransferase, EC 2.7.1.48
   2 H(+) + CMP + dGDP <=> cytidine + dGTP(3-)  (intracellular)
   Genes: PARA_13830
   KEGG R02091

15. dTTP:cytidine 5'-phosphotransferase, EC 2.7.1.48
   2 H(+) + dTDP + CMP <=> cytidine + dTTP(3-)  (intracellular)
   Genes: PARA_13830
   KEGG R02096

16. dCTP:cytidine 5'-phosphotransferase, EC 2.7.1.48
   2 H(+) + CMP + dCDP <=> cytidine + dCTP(3-)  (intracellular)
   Genes: PARA_13830
   KEGG R02371

17. dUTP:cytidine 5'-phosphotransferase, EC 2.7.1.48
   2 H(+) + CMP + dUDP <=> cytidine + dUTP(3-)  (intracellular)
   Genes: PARA_13830
   KEGG R02372

18. Cytidine-5'-monophosphate phosphohydrolase, EC 3.1.3.1, 3.1.3.2, 3.1.3.5
   H2O + CMP <=> cytidine + phosphate  (intracellular)
   Genes: PARA_07480 or PARA_12590 or PARA_19490
   KEGG R00511

19. Cytidine aminohydrolase, EC 3.5.4.5
   H(+) + H2O + cytidine <=> NH4(+) + uridine  (intracellular)
   Genes: PARA_16250 or MetaCyc_GH07_1663_MONOMER
   KEGG R01878

20. CTP aminohydrolase, EC 3.5.4.13
   H(+) + H2O + CTP(3-) <=> UTP (3-) + NH4(+)  (intracellular)
   Genes: PARA_13820
   KEGG R00568

21. UTP:ammonia ligase (ADP-forming), EC 6.3.4.2
   2 H(+) + CTP(3-) + ADP + phosphate <=> UTP (3-) + NH4(+) + ATP  (intracellular)
   Genes: PARA_03150
   KEGG R00571

22. Cytosine aminohydrolase, EC 3.5.4.1
   H(+) + H2O + cytosine <=> NH4(+) + uracil  (intracellular)
   Genes: PARA_18250 or MetaCyc_GH07_1872_MONOMER
   KEGG R00974

23. dCTP aminohydrolase, EC 3.5.4.13, 3.5.4.14
   H(+) + H2O + dCTP(3-) <=> NH4(+) + dUTP(3-)  (intracellular)
   Genes: PARA_13820 or MetaCyc_GH07_1415_MONOMER
   KEGG R02325

24. dUTP:uridine 5'-phosphotransferase, EC 2.7.1.48
   2 H(+) + dUDP + UMP(2-) <=> uridine + dUTP(3-)  (intracellular)
   Genes: PARA_13830
   KEGG R02332

25. 2'-Deoxyuridine 5'-triphosphate:oxydized-thioredoxin 2'-oxidoreductase, EC 1.17.4.2
   thioredoxin disulfide + H2O + dUTP(3-) <=> UTP (3-) + thioredoxin  (intracellular)
   Genes: PARA_12850
   KEGG R02023

26. 2'-Deoxyuridine 5'-diphosphate:oxidized-thioredoxin 2'-oxidoreductase, EC 1.17.4.1
   thioredoxin + UDP <=> thioredoxin disulfide + H2O + dUDP  (intracellular)
   Genes: PARA_18200 or PARA_18220 or MetaCyc_GH07_1867_MONOMER
   KEGG R02018

27. ATP:dUDP phosphotransferase, EC 2.7.4.6
   H(+) + ATP + dUDP <=> dUTP(3-) + ADP  (intracellular)
   Genes: PARA_02700 or MetaCyc_GH07_270_MONOMER
   KEGG R02331

28. dUTP nucleotidohydrolase, EC 3.6.1.19, 3.6.1.23
   H2O + dUTP(3-) <=> H(+) + diphosphate(3-) + dUMP  (intracellular)
   Genes: PARA_00720 or PARA_03100 or MetaCyc_GH07_71_MONOMER
   KEGG R02100

29. ATP:dUMP phosphotransferase, EC 2.7.4.14, 2.7.4.22, 2.7.4.25, 2.7.4.4, 2.7.4.9, 2.7.4.-
   dUDP + ADP <=> dUMP + ATP  (intracellular)
   Genes: PARA_05450
   KEGG R02098

30. ATP:deoxyuridine 5'-phosphotransferase, EC 2.7.1.21, 2.7.1.76
   H(+) + dUMP + ADP <=> ATP + 2'-deoxyuridine  (intracellular)
   Genes: PARA_07960 or MetaCyc_GH07_812_MONOMER
   KEGG R02099

31. Deoxycytidine aminohydrolase, EC 3.5.4.14, 3.5.4.5
   H(+) + H2O + 2'-deoxycytidine <=> NH4(+) + 2'-deoxyuridine  (intracellular)
   Genes: PARA_16250 or MetaCyc_GH07_1663_MONOMER
   KEGG R02485

32. deoxyuridine:orthophosphate 2-deoxy-D-ribosyltransferase, EC 2.4.2.1, 2.4.2.2, 2.4.2.23, 2.4.2.4
   2'-deoxyuridine + phosphate <=> uracil + 2-deoxy-alpha-D-ribose 1-phosphate(2-)  (intracellular)
   Genes: PARA_07770
   KEGG R02484

33. thymidine:phosphate deoxy-alpha-D-ribosyltransferase, EC 2.4.2.2, 2.4.2.4
   thymidine + phosphate <=> thymine + 2-deoxy-alpha-D-ribose 1-phosphate(2-)  (intracellular)
   KEGG R01570

34. 5-Methylcytosine aminohydrolase, EC 3.5.4.1
   H(+) + H2O + 5-methylcytosine <=> NH4(+) + thymine  (intracellular)
   Genes: PARA_18250
   KEGG R01411

35. Uridine:phosphate alpha-D-ribosyltransferase, EC 2.4.2.2, 2.4.2.3
   uridine + phosphate <=> uracil + alpha-D-ribose 1-phosphate(2-)  (intracellular)
   Genes: PARA_06210 or MetaCyc_GH07_631_MONOMER
   KEGG R01876

36. uracil hydro-lyase (adding D-ribose 5-phosphate;pseudouridine-5'-phosphate-forming), EC 3.2.-.-, 4.2.1.70
   H2O + pseudouridine 5'-phosphate(2-) <=> uracil + D-ribose 5-phosphate  (intracellular)
   Genes: MetaCyc_GH07_1901_MONOMER
   KEGG R01055

37. 5,10-Methylenetetrahydrofolate:dUMP C-methyltransferase, EC 2.1.1.45
   (6R)-5,10-methylenetetrahydrofolate + dUMP <=> dTMP + dihydrofolate(2-)  (intracellular)
   Genes: PARA_01030 or MetaCyc_GH07_102_MONOMER
   KEGG R02101

38. ATP:dTMP phosphotransferase, EC 2.7.4.12, 2.7.4.9
   dTDP + ADP <=> dTMP + ATP  (intracellular)
   Genes: PARA_05450 or MetaCyc_GH07_555_MONOMER
   KEGG R02094

39. Thymidylate 5'-phosphohydrolase, EC 3.1.3.35, 3.1.3.5
   H2O + dTMP <=> thymidine + phosphate  (intracellular)
   Genes: PARA_07480 or PARA_12590 or PARA_19490
   KEGG R01569

40. ATP:thymidine 5'-phosphotransferase, EC 2.7.1.21
   H(+) + dTMP + ADP <=> ATP + thymidine  (intracellular)
   Genes: PARA_07960 or MetaCyc_GH07_812_MONOMER
   KEGG R01567

41. UTP:RNA uridylyltransferase, EC 2.7.7.48, 2.7.7.52, 2.7.7.6
   diphosphate(3-) + A 3'-phosphopolynucleotide <=> UTP (3-) + A 3'-phosphopolynucleotide  (intracellular)
   Genes: PARA_07140 or PARA_08260 or PARA_08270 or PARA_20000
   KEGG R00443

42. polyribonucleotide:phosphate uridylyltransferase, EC 2.7.7.8
   UDP + A 3'-phosphopolynucleotide <=> A 3'-phosphopolynucleotide + phosphate  (intracellular)
   Genes: PARA_01880
   KEGG R00438

43. CTP:RNA cytidylyltransferase (DNA-directed), EC 2.7.7.48, 2.7.7.6
   A 3'-phosphopolynucleotide + CTP(3-) <=> diphosphate(3-) + A 3'-phosphopolynucleotide  (intracellular)
   Genes: PARA_07140 or PARA_08260 or PARA_08270 or PARA_20000
   KEGG R00442

44. polyribonucleotide:phosphate cytidylyltransferase, EC 2.7.7.8
   CDP + A 3'-phosphopolynucleotide <=> A 3'-phosphopolynucleotide + phosphate  (intracellular)
   Genes: PARA_01880
   KEGG R00440

45. Deoxycytidine triphosphate:DNA deoxynucleotidyltransferase (DNA-directed), EC 2.7.7.7
   diphosphate(3-) + DNA <=> dCTP(3-) + DNA  (intracellular)
   Genes: PARA_00600 or PARA_01820 or PARA_02350 or PARA_05440 or PARA_05490 or PARA_13090 or PARA_13650 or PARA_19040 or PARA_19790
   KEGG R00377

46. dCTP:uridine 5'-phosphotransferase, EC 2.7.1.48
   2 H(+) + dCDP + UMP(2-) <=> uridine + dCTP(3-)  (intracellular)
   Genes: PARA_13830
   KEGG R02327

47. 2'-Deoxyuridine 5'-triphosphate:oxydized-thioredoxin 2'-oxidoreductase, EC 1.17.4.2
   thioredoxin + CTP(3-) <=> thioredoxin disulfide + H2O + dCTP(3-)  (intracellular)
   Genes: PARA_12850
   KEGG R02022

48. ATP:dCDP phosphotransferase, EC 2.7.4.6
   H(+) + ATP + dCDP <=> dCTP(3-) + ADP  (intracellular)
   Genes: PARA_02700 or MetaCyc_GH07_270_MONOMER
   KEGG R02326

49. NADPH:oxidized-thioredoxin oxidoreductase, EC 1.6.4.5, 1.8.1.9
   H(+) + thioredoxin disulfide + NADPH <=> thioredoxin + NADP(+)  (intracellular)
   Genes: PARA_12780
   KEGG R02016

50. 3-hydroxypropionate:NADP+ oxidoreductase, EC 1.1.1.-, 1.1.1.298
   H(+) + 3-oxopropanoate + NADPH <=> NADP(+) + 3-hydroxypropanoate  (intracellular)
   Genes: PARA_16920
   KEGG R09289

51. 2'-Deoxycytidine diphosphate:oxidized-thioredoxin 2'-oxidoreductase, EC 1.17.4.1
   thioredoxin + CDP <=> thioredoxin disulfide + H2O + dCDP  (intracellular)
   Genes: PARA_18200 or PARA_18220 or MetaCyc_GH07_1867_MONOMER
   KEGG R02024

52. ATP:dCMP phosphotransferase, EC 2.7.4.14, 2.7.4.25, 2.7.4.-
   dCDP + ADP <=> dCMP(2-) + ATP  (intracellular)
   Genes: PARA_14930 or MetaCyc_GH07_1529_MONOMER
   KEGG R01665

53. 2'-Deoxycytidine 5'-monophosphate phosphohydrolase, EC 3.1.3.-, 3.1.3.5
   H2O + dCMP(2-) <=> 2'-deoxycytidine + phosphate  (intracellular)
   Genes: PARA_07480 or PARA_12590 or PARA_19490
   KEGG R01664

54. dCDP nucleotidohydrolase, EC 3.6.1.12, 3.6.1.15, 3.6.1.19, 3.6.1.6, 3.6.1.9
   H2O + dCDP <=> H(+) + dCMP(2-) + phosphate  (intracellular)
   Genes: PARA_14930
   KEGG R01667

55. dATP:uridine 5'-phosphotransferase, EC 2.7.1.48
   H(+) + dADP + UMP(2-) <=> dATP + uridine  (intracellular)
   Genes: PARA_13830
   KEGG R01549

56. dGTP:uridine 5'-phosphotransferase, EC 2.7.1.48
   2 H(+) + dGDP + UMP(2-) <=> uridine + dGTP(3-)  (intracellular)
   Genes: PARA_13830
   KEGG R01880

57. dTTP:uridine 5'-phosphotransferase, EC 2.7.1.48
   2 H(+) + dTDP + UMP(2-) <=> uridine + dTTP(3-)  (intracellular)
   Genes: PARA_13830
   KEGG R02097

58. deoxythymidine triphosphate:DNA deoxynucleotidyltransferase (DNA-directed), EC 2.7.7.7
   diphosphate(3-) + DNA <=> dTTP(3-) + DNA  (intracellular)
   Genes: PARA_00600 or PARA_01820 or PARA_02350 or PARA_05440 or PARA_05490 or PARA_13090 or PARA_13650 or PARA_19040 or PARA_19790
   KEGG R00378

59. ATP:dTDP phosphotransferase, EC 2.7.4.6
   H(+) + dTDP + ATP <=> dTTP(3-) + ADP  (intracellular)
   Genes: PARA_02700 or MetaCyc_GH07_270_MONOMER
   KEGG R02093

60. Uridine 5'-monophosphate phosphohydrolase, EC 3.1.3.1, 3.1.3.2, 3.1.3.25, 3.1.3.31, 3.1.3.5, 3.1.4.16
   H2O + UMP(2-) <=> uridine + phosphate  (intracellular)
   Genes: PARA_07480 or PARA_12590 or PARA_19490
   KEGG R00963

61. Uridine triphosphate pyrophosphohydrolase, EC 3.1.3.31, 3.1.4.1, 3.6.1.19, 3.6.1.23, 3.6.1.8, 3.6.1.9
   H(+) + diphosphate(3-) + UMP(2-) <=> UTP (3-) + H2O  (intracellular)
   Genes: PARA_03980 or PARA_03100
   KEGG R00662

62. ATP:UDP phosphotransferase, EC 2.7.4.6
   H(+) + UDP + ATP <=> UTP (3-) + ADP  (intracellular)
   Genes: PARA_02700 or MetaCyc_GH07_270_MONOMER
   KEGG R00156

63. UTP:L-glutamine amido-ligase (ADP-forming), EC 6.3.4.2
   2 H(+) + CTP(3-) + ADP + L-glutamate + phosphate <=> UTP (3-) + H2O + ATP + L-glutamine zwitterion  (intracellular)
   Genes: PARA_03150 or MetaCyc_GH07_315_MONOMER
   KEGG R00573

64. hydrogen-carbonate:L-glutamine amido-ligase (ADP-forming, carbamate-phosphorylating), EC 6.3.5.5
   H2O + 2 ATP + L-glutamine zwitterion + bicarbonate <=> 2 H(+) + carbamoyl phosphate(2-) + 2 ADP + L-glutamate + phosphate  (intracellular)
   KEGG R00575

65. carbamoyl-phosphate:L-aspartate carbamoyltransferase, EC 2.1.3.2
   H(+) + N-carbamoyl-L-aspartate(2-) + phosphate <=> carbamoyl phosphate(2-) + L-aspartate(1-)  (intracellular)
   Genes: MetaCyc_GH07_573_MONOMER
   KEGG R01397

66. UTP phosphohydrolase, EC 3.1.3.31, 3.1.3.8, 3.6.1.15, 3.6.1.28, 3.6.1.3, 3.6.1.39, 3.6.1.5, 3.6.1.6, 3.6.1.9, 3.6.3.44, 3.6.4.1, 3.6.4.12, 3.6.4.13, 3.6.4.2, 3.6.4.8, 3.6.4.9
   H(+) + H(+) + UDP + phosphate <=> UTP (3-) + H2O  (intracellular)
   KEGG R00159

67. CTP diphosphohydrolase (diphosphate-forming), EC 3.6.1.-, 3.6.1.19, 3.6.1.8
   H2O + CTP(3-) <=> H(+) + diphosphate(3-) + CMP  (intracellular)
   Genes: PARA_03980
   KEGG R00515

68. UDP-glucose glucophosphohydrolase, EC 3.6.1.45, 3.6.1.8, 3.6.1.9
   H2O + UDP-D-glucose(2-) <=> 2 H(+) + UMP(2-) + alpha-D-glucose 1-phosphate(2-)  (intracellular)
   Genes: PARA_03980
   KEGG R00287

69. UDP phosphohydrolase, EC 3.1.3.31, 3.6.1.15, 3.6.1.22, 3.6.1.42, 3.6.1.5, 3.6.1.6, 3.6.1.9, 3.6.4.9
   UDP + H2O <=> H(+) + UMP(2-) + phosphate  (intracellular)
   KEGG R00155

70. (S)-dihydroorotate:fumarate oxidoreductase, EC 1.3.98.1
   orotate + succinate(2-) <=> (S)-dihydroorotate + fumarate(2-)  (intracellular)
   Genes: PARA_16640
   KEGG R01867

71. (S)-dihydroorotate:quinone oxidoreductase, EC 1.3.5.2
   orotate + a quinol <=> a quinone + (S)-dihydroorotate  (intracellular)
   Genes: PARA_16640
   KEGG R01868

72. (S)-dihydroorotate:NAD+ oxidoreductase, EC 1.3.1.14, 1.3.3.2, 1.3.99.11
   H(+) + NADH(2-) + orotate <=> (S)-dihydroorotate + NAD(+)  (intracellular)
   Genes: PARA_16640
   KEGG R01869

73. (S)-dihydroorotate amidohydrolase, EC 3.5.2.3
   H2O + (S)-dihydroorotate <=> H(+) + N-carbamoyl-L-aspartate(2-)  (intracellular)
   KEGG R01993

74. 2',3'-Cyclic UMP 3'-nucleotidohydrolase, EC 3.1.4.16
   H2O + 2',3'-cyclic UMP <=> H(+) + 3'-UMP  (intracellular)
   Genes: PARA_03910 or PARA_05640
   KEGG R03538

75. 2',3'-Cyclic CMP 3'-nucleotidohydrolase, EC 3.1.4.16
   H2O + 2',3'-cyclic CMP <=> H(+) + 3'-CMP  (intracellular)
   Genes: PARA_03910 or PARA_05640
   KEGG R03929

76. ATP:pseudouridine 5'-phosphotransferase, EC 2.7.1.83
   H(+) + pseudouridine 5'-phosphate(2-) + ADP <=> ATP + pseudouridine  (intracellular)
   KEGG R03315

77. ATP:CDP phosphotransferase, EC 2.7.4.3, 2.7.4.6
   H(+) + CDP + ATP <=> CTP(3-) + ADP  (intracellular)
   Genes: PARA_02700
   KEGG R00570

78. CTP phosphohydrolase, EC 3.1.3.2, 3.1.3.8, 3.1.4.16, 3.1.4.37, 3.6.1.15, 3.6.1.28, 3.6.1.3, 3.6.1.5, 3.6.1.6, 3.6.1.9, 3.6.3.44, 3.6.4.1, 3.6.4.12, 3.6.4.13, 3.6.4.2, 3.6.4.8, 3.6.4.9
   H2O + CTP(3-) <=> H(+) + CDP + phosphate  (intracellular)
   KEGG R00569

79. ATP:CMP phosphotransferase, EC 2.7.4.14, 2.7.4.25, 2.7.4.3
   CDP + ADP <=> ATP + CMP  (intracellular)
   Genes: PARA_14930 or MetaCyc_GH07_1529_MONOMER
   KEGG R00512

80. CDP phosphohydrolase, EC 3.1.3.2, 3.1.3.31, 3.1.4.16, 3.1.4.37, 3.6.1.15, 3.6.1.5, 3.6.1.6, 3.6.1.9, 3.6.4.9
   H2O + CDP <=> H(+) + CMP + phosphate  (intracellular)
   KEGG R00514

Genes: PARA_18200, PARA_18220, MetaCyc_GH07_1867_MONOMER, PARA_10090, PARA_14930, MetaCyc_GH07_1032_MONOMER, MetaCyc_GH07_1529_MONOMER, PARA_16640, PARA_09290, MetaCyc_GH07_949_MONOMER, PARA_01880, PARA_07140, PARA_08260, PARA_08270, PARA_20000, PARA_02700, MetaCyc_GH07_270_MONOMER, PARA_13820, PARA_03150, MetaCyc_GH07_315_MONOMER, PARA_00170, PARA_05480, MetaCyc_GH07_17_MONOMER, PARA_13830, MetaCyc_GH07_1416_MONOMER, PARA_07480, PARA_12590, PARA_19490, PARA_06210, MetaCyc_GH07_631_MONOMER, PARA_16250, MetaCyc_GH07_1663_MONOMER, PARA_18250, MetaCyc_GH07_1872_MONOMER, PARA_12780, PARA_12850, MetaCyc_GH07_1415_MONOMER, PARA_00600, PARA_01820, PARA_02350, PARA_05440, PARA_05490, PARA_13090, PARA_13650, PARA_19040, PARA_19790, PARA_00720, PARA_03100, MetaCyc_GH07_71_MONOMER, PARA_05450, PARA_07960, MetaCyc_GH07_812_MONOMER, PARA_07770, PARA_01030, MetaCyc_GH07_102_MONOMER, MetaCyc_GH07_555_MONOMER, PARA_14980, MetaCyc_GH07_1534_MONOMER, PARA_03980, PARA_03910, PARA_05640, PARA_16920, MetaCyc_GH07_573_MONOMER, MetaCyc_GH07_1901_MONOMER